# Valine, leucine and isoleucine biosynthesis - Rhodococcoides fascians PBTS 2
KEGG pathway rhs00290
Organism: Rhodococcoides fascians PBTS 2 (Prokaryotes > Bacteria > Actinomycetota > Rhodococcoides)
Genes are placed on KEGG's reference pathway by orthology. The organism may not use every step.
Class: Metabolism > Amino acid metabolism

[Valine/isoleucine biosynthesis, pyruvate => valine / 2-oxobutanoate => isoleucine (module M00019, complete in this genome)]
Step 1: Pyruvate => (S)-2-Acetolactate. (S)-2-Acetolactate + CO2 <=> 2 Pyruvate (R00226, EC 2.2.1.6). Catalysed by acetolactate synthase I/II/III large subunit: ilvB1 (A3Q41_03535); acetolactate synthase I/III small subunit: ilvH (A3Q41_03536).
Step 2: (S)-2-Acetolactate <=> 3-Hydroxy-3-methyl-2-oxobutanoic acid (R05071, EC 1.1.1.86). Catalysed by ketol-acid reductoisomerase: ilvC (A3Q41_03537).
Step 3: 3-Hydroxy-3-methyl-2-oxobutanoic acid <=> (R)-2,3-Dihydroxy-3-methylbutanoate. (R)-2,3-Dihydroxy-3-methylbutanoate + NADP+ <=> 3-Hydroxy-3-methyl-2-oxobutanoic acid + NADPH + H+ (R04440, EC 1.1.1.86). Catalysed by ketol-acid reductoisomerase: ilvC.
  Alternative to steps 2-3: (S)-2-Acetolactate => (R)-2,3-Dihydroxy-3-methylbutanoate. (R)-2,3-Dihydroxy-3-methylbutanoate + NADP+ <=> (S)-2-Acetolactate + NADPH + H+ (R04439, EC 1.1.1.86). Catalysed by ketol-acid reductoisomerase: ilvC.
Step 4: (R)-2,3-Dihydroxy-3-methylbutanoate => 3-Methyl-2-oxobutanoic acid. (R)-2,3-Dihydroxy-3-methylbutanoate <=> 3-Methyl-2-oxobutanoic acid + H2O (R04441, EC 4.2.1.9). Catalysed by dihydroxy-acid dehydratase: ilvD_1 (A3Q41_01827), ilvD_2 (A3Q41_03533).
Step 5: 3-Methyl-2-oxobutanoic acid => L-Valine. L-Valine + 2-Oxoglutarate <=> 3-Methyl-2-oxobutanoic acid + L-Glutamate (R01214, EC 2.6.1.42). Catalysed by branched-chain amino acid aminotransferase: ilvE_1 (A3Q41_01423), ilvE_2 (A3Q41_04356).
Step 6: New starting compound: 2-Oxobutanoate => (S)-2-Aceto-2-hydroxybutanoate. Pyruvate + 2-Oxobutanoate <=> (S)-2-Aceto-2-hydroxybutanoate + CO2 (R08648, EC 2.2.1.6). Catalysed by acetolactate synthase I/II/III large subunit: ilvB1; acetolactate synthase I/III small subunit: ilvH.
Step 7: (S)-2-Aceto-2-hydroxybutanoate <=> (R)-3-Hydroxy-3-methyl-2-oxopentanoate (R05069, EC 1.1.1.86). Catalysed by ketol-acid reductoisomerase: ilvC.
Step 8: (R)-3-Hydroxy-3-methyl-2-oxopentanoate <=> (R)-2,3-Dihydroxy-3-methylpentanoate. (R)-2,3-Dihydroxy-3-methylpentanoate + NADP+ <=> (R)-3-Hydroxy-3-methyl-2-oxopentanoate + NADPH + H+ (R05068, EC 1.1.1.86). Catalysed by ketol-acid reductoisomerase: ilvC.
Step 9: (R)-2,3-Dihydroxy-3-methylpentanoate => (S)-3-Methyl-2-oxopentanoic acid. (R)-2,3-Dihydroxy-3-methylpentanoate <=> (S)-3-Methyl-2-oxopentanoic acid + H2O (R05070, EC 4.2.1.9). Catalysed by dihydroxy-acid dehydratase: ilvD_1, ilvD_2.
Step 10: (S)-3-Methyl-2-oxopentanoic acid => L-Isoleucine. L-Isoleucine + 2-Oxoglutarate <=> (S)-3-Methyl-2-oxopentanoic acid + L-Glutamate (R02199, EC 2.6.1.42). Catalysed by branched-chain amino acid aminotransferase: ilvE_1, ilvE_2.

[Leucine biosynthesis, 2-oxoisovalerate => 2-oxoisocaproate (module M00432, complete in this genome)]
Step 1: 3-Methyl-2-oxobutanoic acid + Acetyl-CoA => alpha-Isopropylmalate. alpha-Isopropylmalate + CoA <=> Acetyl-CoA + 3-Methyl-2-oxobutanoic acid + H2O (R01213, EC 2.3.3.13). Catalysed by 2-isopropylmalate synthase: leuA_1 (A3Q41_01009).
Step 2: alpha-Isopropylmalate <=> (2R,3S)-3-Isopropylmalate. alpha-Isopropylmalate <=> 2-Isopropylmaleate + H2O (R03968, EC 4.2.1.33). Catalysed by 3-isopropylmalate/(R)-2-methylmalate dehydratase large subunit: hacA (A3Q41_01737), leuC (A3Q41_03549); 3-isopropylmalate/(R)-2-methylmalate dehydratase small subunit: dmdB (A3Q41_01738), leuD (A3Q41_03550). Then: (2R,3S)-3-Isopropylmalate <=> 2-Isopropylmaleate + H2O (R04001, EC 4.2.1.33). Catalysed by 3-isopropylmalate/(R)-2-methylmalate dehydratase large subunit: hacA, leuC; 3-isopropylmalate/(R)-2-methylmalate dehydratase small subunit: dmdB, leuD.
Step 3: (2R,3S)-3-Isopropylmalate => 4-Methyl-2-oxopentanoate. (2R,3S)-3-Isopropylmalate + NAD+ <=> (2S)-2-Isopropyl-3-oxosuccinate + NADH + H+ (R04426, EC 1.1.1.85). Catalysed by 3-isopropylmalate dehydrogenase: leuB (A3Q41_03539), hicd (A3Q41_04195). Then: 4-Methyl-2-oxopentanoate + CO2 <=> (2S)-2-Isopropyl-3-oxosuccinate (R01652). Non-enzymatic.

[Isoleucine biosynthesis, pyruvate => 2-oxobutanoate (module M00535, partly present)]
Step 1: Pyruvate => (R)-2-Methylmalate. Reaction R07399. No gene is listed for this step.
Step 2: (R)-2-Methylmalate => 2-Methylmaleate. (R)-2-Methylmalate <=> 2-Methylmaleate + H2O (R03896, EC 4.2.1.35). Catalysed by 3-isopropylmalate/(R)-2-methylmalate dehydratase large subunit: hacA, leuC; 3-isopropylmalate/(R)-2-methylmalate dehydratase small subunit: dmdB, leuD.
Step 3: 2-Methylmaleate => D-erythro-3-Methylmalate. 2-Methylmaleate + H2O <=> D-erythro-3-Methylmalate (R03898, EC 4.2.1.35). Catalysed by 3-isopropylmalate/(R)-2-methylmalate dehydratase large subunit: hacA, leuC; 3-isopropylmalate/(R)-2-methylmalate dehydratase small subunit: dmdB, leuD.
Step 4: D-erythro-3-Methylmalate => 2-Oxobutanoate. 2-Oxobutanoate + CO2 + NADH + H+ <=> D-erythro-3-Methylmalate + NAD+ (R00994, EC 1.1.1.85). Catalysed by 3-isopropylmalate dehydrogenase: leuB, hicd.

[Further reactions]
  L-Threonine => 2-Oxobutanoate. L-Threonine <=> 2-Oxobutanoate + Ammonia (R00996, EC 4.3.1.19). Catalysed by threonine dehydratase: tdcB (A3Q41_00325), ilvA (A3Q41_04272).
  3-Methyl-2-oxobutanoic acid <=> L-Valine. L-Valine + Pyruvate <=> 3-Methyl-2-oxobutanoic acid + L-Alanine (R01215, EC 2.6.1.66). Catalysed by alanine-synthesizing transaminase: aspC_1 (A3Q41_01654), aspC_2 (A3Q41_02291).
  L-Leucine <=> 4-Methyl-2-oxopentanoate. L-Leucine + 2-Oxoglutarate <=> 4-Methyl-2-oxopentanoate + L-Glutamate (R01090, EC 2.6.1.42). Catalysed by branched-chain amino acid aminotransferase: ilvE_1, ilvE_2.

[Modules complete in this genome]
  Valine/isoleucine biosynthesis, pyruvate => valine / 2-oxobutanoate => isoleucine (M00019)
  Isoleucine biosynthesis, threonine => 2-oxobutanoate => isoleucine (M00570)
  Leucine biosynthesis, 2-oxoisovalerate => 2-oxoisocaproate (M00432)
